One subsystem of 1496.6058.PATRIC.KEGGprot.bhi (csbl/cdifficile_diet_interactions), a genome-scale metabolic model of an organism or community that the file does not name: 8 reactions and 14 genes.
The model file names no subsystems; reactions are grouped by the subsystem or pathway that their identifiers have in BiGG, VMH, KEGG or MetaCyc, so a group may be only a fragment of its pathway.
Gene identifiers with a prefix, such as cdf:CD630_20830, appear to be sequence matches in KEGG and can belong to other species.

reaction | equation | compartment | EC | gene rule | PMID
5,6-dihydro-5-fluorouracil amidohydrolase | 5-Fluorodihydrouracil + H2O <=> 2-Fluoro-3-ureidopropionic acid + H+ | cytosol | 3.5.2.2 | cdf:CD630_20830 or cdf:CD630_31780 | -
ATP:5-fluorouridine 5'-phosphotransferase | 5-Fluorouridine + ATP <=> 5-Fluorouridine monophosphate + ADP + H+ | cytosol | 2.7.1.48 | cdc:CD196_0498 or ial:IALB_0134 | -
6-Methylthiopurine 5'-Monophosphate Ribonucleotide:Diphosphate Phospho-D-Ribosyltransferase | 6-Methylmercaptopurine + PRPP <=> 6-Methylthioinosine-5'-monophosphate + PPi + H+ | cytosol | 2.4.2.8 | cdf:CD630_32310 or cdf:CD630_26910 | -
6-Thioinosine 5'-Monophosphate:Diphosphate Phospho-D-Ribosyltransferase | Mercaptopurine + PRPP <=> 6-Thioinosine 5'-monophosphate + PPi + H+ | cytosol | 2.4.2.8 | cdf:CD630_32310 or cdf:CD630_26910 | -
6-thioinosine 5'-monophosphate:NAD+ oxidoreductase | 6-Thioinosine 5'-monophosphate + H2O + NAD <=> 6-Thioxanthine 5'-monophosphate + NADH + H+ | cytosol | 1.1.1.205 | cdf:CD630_23350 or nir:NSED_00660 or mru:mru_1208 or mfs:MFS40622_0148 or mka:MK1600 | -
6-Thioxanthine 5'-Monophosphate:L-Glutamine Amido-Ligase (Amp-Forming) | H2O + ATP + L-Glutamine + 6-Thioxanthine 5'-monophosphate <=> 6-Thioguanosine monophosphate + PPi + AMP + L-Glutamate + 3 H+ | cytosol | 6.3.5.2 | cdf:CD630_01980 | -
6-Thioguanosine Monophosphate:Diphosphate Phospho-D-Ribosyltransferase | Thioguanine + PRPP <=> 6-Thioguanosine monophosphate + PPi + H+ | cytosol | 2.4.2.8 | cdf:CD630_32310 or cdf:CD630_26910 | -
5'-deoxy-5-fluorocytidine aminohydrolase | 5'-Deoxy-5-fluorocytidine + H2O + H+ <=> Doxifluridine + NH3 | cytosol | 3.5.4.5 | cdc:CD196_0730 or cdf:CD630_24380 | -

Subsystem: Drug metabolism - other enzymes